Path2Models BMID000000142041: Benzoxazinoid biosynthesis
Organism: Streptococcus pneumoniae (strain AP200)
1 reaction and 2 genes.
The model assigns no subsystems; reactions are grouped by the KEGG pathway of their KEGG reaction, so a group may be only a fragment of its pathway. Arrows are two-way because the pipeline did not curate directions.

1. (1S,2R)-1-C-(indol-3-yl)glycerol 3-phosphate D-glyceraldehyde-3-phosphate-lyase (MNXR5141_i), EC 4.1.2.8, 4.2.1.20
   indole + D-glyceraldehyde 3-phosphate ⇌ (1S,2R)-1-C-(indol-3-yl)glycerol 3-phosphate(2-)  (intracellular)
   Genes: SPAP_1810 or MetaCyc_GHDB_1808_MONOMER
   KEGG R02340

Genes: SPAP_1810, MetaCyc_GHDB_1808_MONOMER